AGORA2 Helicobacter pylori NQ1712: Reactions with no subsystem
Organism: Helicobacter pylori NQ1712
1 reaction.

1. bio1
   0.0030965 10-Formyltetrahydrofolate + 0.0030965 2-Demethylmenaquinone 8 + 0.0030965 5-Methyltetrahydrofolate + 0.0030965 acyl carrier protein + 0.025011 Peptidoglycan polymer (n subunits) + 0.0030965 Adenosylcobalamin + 0.42793 L-alanine + 0.0030965 S-Adenosyl-L-methionine + 0.2467 L-arginine + 0.20083 L-asparagine + 0.20083 L-aspartate + 40.1102 ATP + 0.0030965 calcium(2+) + 0.0030965 Chloride + 0.010648 cardiolipin (tetraoctadecanoyl, n-C18:0) + 0.010648 cardiolipin (14-methyl-hexadecanoyl, anteiso-C17) + 0.010648 cardiolipin (15-methyl-hexadecanoyl, iso-C17) + 0.0030965 CoA + 0.0030965 Co2+ + 0.025011 core oligosaccharide lipid A + 0.084104 CTP + 0.0030965 Cu2+ + 0.076147 L-cysteine + 0.019515 dATP + 0.01253 dCTP + 0.01253 dGTP + DNA replication + 0.02504 dTDP-L-rhamnose + 0.019515 dTTP + 0.0030965 FAD + 0.0030965 Fe2+ + 0.0030965 Fe3+ + 0.21909 L-glutamine + 0.21909 L-glutamate + 0.50987 Glycine + 0.0030965 Reduced glutathione + 0.13541 GTP + 35.5403 H2O + 0.079264 L-histidine + 0.2418 L-isoleucine + 0.0030965 potassium + 0.02504 KDO(2)-lipid IV(A) with laurate + 0.37539 L-leucine + 0.28544 L-lysine + 0.1278 L-methionine + 0.0030965 magnesium + 0.0030965 Mn2+ + 0.0030965 Menaquinone 8 + 0.0030965 NAD+ + 0.0030965 NADP+ + 0.010648 phosphatidylethanolamine (dioctadecanoyl, n-C18:0) + 0.010648 Phosphatidylethanolamine (14-methyl-hexadecanoyl, anteiso-C17) + 0.010648 Phosphatidylethanolamine (15-methyl-hexadecanoyl, iso-C17) + 0.010648 Phosphatidylglycerol (dioctadecanoyl, n-C18:0) + 0.010648 Phosphatidylglycerol (14-methyl-hexadecanoyl, anteiso-C17) + 0.010648 Phosphatidylglycerol (15-methyl-hexadecanoyl, iso-C17) + 0.15452 L-phenylalanine + 0.0030965 Protoheme + 0.18435 L-proline + Protein biosynthesis + 0.0030965 Putrescine + 0.0030965 Pyridoxal 5-phosphate + 0.0030965 Ubiquinone-8 + 0.0030965 Riboflavin + RNA transcription + 0.17946 L-serine + 0.0030965 Siroheme + 0.0030965 sulfate + 0.0030965 Spermidine + 0.0030965 5,6,7,8-Tetrahydrofolate + 0.0030965 Thiamine diphosphate + 0.21107 L-threonine + 0.047202 L-tryptophan + 0.12068 L-tyrosine + 0.025011 Undecaprenyl diphosphate + 0.090832 UTP + 0.35223 L-valine + 0.0030965 Zinc => 0.025011 Peptidoglycan polymer (n-1 subunits) + 40 ADP + 0.0030965 apoprotein + Produced biomass + 0.0030965 Cobinamide + 0.0030965 5,6-Dimethylbenzimidazole + 40 H+ + 39.9969 phosphate + 0.48461 Diphosphate  (cytoplasm)